One subsystem of Path2Models BMID000000141641, a genome-scale metabolic model of Acholeplasma laidlawii (strain PG-8A): 9 reactions and 10 genes.
The model assigns no subsystems; reactions are grouped by the KEGG pathway of their KEGG reaction, so a group may be only a fragment of its pathway. Arrows are two-way because the pipeline did not curate directions.

reaction | equation | compartment | EC | gene rule | PMID
D-fructose-1,6-bisphosphate D-glyceraldehyde-3-phosphate-lyase (glycerone-phosphate-forming) | D-fructofuranose 1,6-bisphosphate(4-) <-> D-glyceraldehyde 3-phosphate + glycerone phosphate | intracellular | 4.1.2.13 | fba [ACL_1395] or MetaCyc_GI40_1395_MONOMER | -
D-glyceraldehyde-3-phosphate aldose-ketose-isomerase | glycerone phosphate <-> D-glyceraldehyde 3-phosphate | intracellular | 5.3.1.1 | tpiA [ACL_1206] or MetaCyc_GI40_1206_MONOMER | -
D-Fructose 1-phosphate D-glyceraldehyde-3-phosphate-lyase | D-glyceraldehyde + glycerone phosphate <-> D-fructofuranose 1-phosphate(2-) | intracellular | 4.1.2.13 | fba [ACL_1395] | -
Protein-N(pai)-phosphohistidine:sugar N(pai)-phosphotransferase | 2 H(+) + Protein histidine + D-fructofuranose 1-phosphate(2-) <-> beta-D-fructofuranose + Protein N(pi)-phospho-L-histidine | intracellular | 2.7.1.69 | ACL_RS02155 [ACL_0430] | -
ATP:D-fructose 6-phosphotransferase | H(+) + ADP + beta-D-fructofuranose 6-phosphate(2-) <-> beta-D-fructofuranose + ATP | intracellular | 2.7.1.1, 2.7.1.4 | ACL_RS02070 [ACL_0413] | -
ATP:D-fructose 1-phosphotransferase | H(+) + ADP + D-fructofuranose 1-phosphate(2-) <-> beta-D-fructofuranose + ATP | intracellular | 2.7.1.3 | ACL_RS02155 [ACL_0430] | -
ATP:D-fructose-6-phosphate 1-phosphotransferase | H(+) + D-fructofuranose 1,6-bisphosphate(4-) + ADP <-> ATP + beta-D-fructofuranose 6-phosphate(2-) | intracellular | 2.7.1.11 | pfkA [ACL_1091] or ACL_RS05400 [ACL_1092] or MetaCyc_GI40_1091_MONOMER or MetaCyc_GI40_1092_MONOMER | -
D-Fructose-1,6-bisphosphate 1-phosphohydrolase | H2O + D-fructofuranose 1,6-bisphosphate(4-) <-> beta-D-fructofuranose 6-phosphate(2-) + phosphate | intracellular | 3.1.3.11 | pfkA [ACL_1091] or ACL_RS05400 [ACL_1092] | -
diphosphate:D-fructose-6-phosphate 1-phosphotransferase | H(+) + D-fructofuranose 1,6-bisphosphate(4-) + phosphate <-> diphosphate(3-) + beta-D-fructofuranose 6-phosphate(2-) | intracellular | 2.7.1.90 | pfkA [ACL_1091] or ACL_RS05400 [ACL_1092] | -

Subsystem: Fructose and mannose metabolism